(5Z)-dodecenoate biosynthesis I in an organism or community that the file does not name
Subsystem of VYCS01-draft (chinnyy/Gapseq_sponge_MAGs), a genome-scale metabolic model of an organism or community that the file does not name. It holds 12 reactions and 2 genes.

reaction | equation | compartment | EC | gene rule | PMID
rxn05336_c0: (3R)-3-Hydroxypalmitoyl-[acyl-carrier-protein]:NADP+ oxidoreductase | NADP + R-3-hydroxypalmitoyl-acyl-carrierprotein- <-> H+ + NADPH + 3-oxohexadecanoyl-acp | cytosol | 1.1.1.100 | contig_1_427449_426697 or contig_1_343996_343565 | -
rxn05337_c0: (3R)-3-Hydroxyhexanoyl-[acyl-carrier-protein]:NADP+ oxidoreductase | NADP + D-3-Hydroxyhexanoyl-[acp] <-> H+ + NADPH + 3-Oxohexanoyl-[acp] | cytosol | 1.1.1.100 | contig_1_427449_426697 or contig_1_343996_343565 | -
rxn05338_c0: (3R)-3-Hydroxydecanoyl-[acyl-carrier-protein]:NADP+ oxidoreductase | H+ + NADPH + 3-oxodecanoyl-acp -> NADP + (R)-3-Hydroxydecanoyl-[acyl-carrier protein] | cytosol | 1.1.1.100 | contig_1_427449_426697 or contig_1_343996_343565 | -
rxn05339_c0: (3R)-3-Hydroxybutanoyl-[acyl-carrier protein]:NADP+ oxidoreductase | NADP + (R)-3-Hydroxybutanoyl-[acyl-carrier protein] <-> H+ + NADPH + Acetoacetyl-ACP | cytosol | 1.1.1.100 | contig_1_427449_426697 or contig_1_343996_343565 | -
rxn05340_c0: (3R)-3-Hydroxydodecanoyl-[acyl-carrier-protein]:NADP+ oxidoreductase | NADP + D-3-Hydroxydodecanoyl-[acp] <-> H+ + NADPH + 3-oxododecanoyl-acp | cytosol | 1.1.1.100 | contig_1_427449_426697 or contig_1_343996_343565 | -
rxn05341_c0: (3R)-3-Hydroxyoctanoyl-[acyl-carrier-protein]:NADP+ oxidoreductase | NADP + (R)-3-Hydroxyoctanoyl-[acyl-carrier protein] <-> H+ + NADPH + 3-oxooctanoyl-acp | cytosol | 1.1.1.100 | contig_1_427449_426697 or contig_1_343996_343565 | -
rxn05342_c0: (3R)-3-Hydroxytetradecanoyl-[acyl-carrier-protein]:NADP+ oxidoreductase | NADP + HMA <-> H+ + NADPH + 3-oxotetradecanoyl-acp | cytosol | 1.1.1.100 | contig_1_427449_426697 or contig_1_343996_343565 | -
rxn07987_c0: 3-oxoacyl-[acyl-carrier-protein] reductase (n-C12:1) | H+ + NADPH + 3-oxo-cis-dodec-5-enoyl-[acyl-carrier protein] <-> NADP + (R)-3-hydroxy-cis-dodec-5-enoyl-[acyl-carrier protein] | cytosol | 1.1.1.100 | contig_1_427449_426697 or contig_1_343996_343565 | -
rxn07989_c0: 3-oxoacyl-[acyl-carrier-protein] reductase (n-C14:1) | H+ + NADPH + 3-oxo-cis-myristol-7-eoyl-[acyl-carrier protein] <-> NADP + (R)-3-hydroxy-cis-myristol-7-eoyl-[acyl-carrier protein] | cytosol | 1.1.1.100 | contig_1_427449_426697 or contig_1_343996_343565 | -
rxn07991_c0: 3-oxoacyl-[acyl-carrier-protein] reductase (n-C16:1) | H+ + NADPH + 3-oxo-cis-palm-9-eoyl-[acyl-carrier protein] <-> NADP + (R)-3-hydroxy-cis-palm-9-eoyl-[acyl-carrier protein] | cytosol | 1.1.1.100 | contig_1_427449_426697 or contig_1_343996_343565 | -
rxn07992_c0: 3-oxoacyl-[acyl-carrier-protein] reductase (n-C18:0) | H+ + NADPH + 3-Oxooctadecanoyl-[acyl-carrier protein] <-> NADP + R-3-Hydroxyoctadecanoyl-acyl-carrierprotein- | cytosol | 1.1.1.100 | contig_1_427449_426697 or contig_1_343996_343565 | -
rxn07993_c0: 3-oxoacyl-[acyl-carrier-protein] reductase (n-C18:1) | H+ + NADPH + 3-oxo-cis-vacc-11-enoyl-[acyl-carrier protein] <-> NADP + (R)-3-hydroxy-cis-vacc-11-enoyl-[acyl-carrier protein] | cytosol | 1.1.1.100 | contig_1_427449_426697 or contig_1_343996_343565 | -

Genes: contig_1_427449_426697, contig_1_343996_343565